Model Exported from COBRA Toolbox (emilpaulitz/PCM): MetaCyc:thiazole component of thiamine diphosphate biosynthesis III
Organism: an organism or community that the file does not name
4 reactions and 1 gene.

- Glycine + H+, proton + [Protein]-L-cysteine + NAD+ + 1.22095 prot_Q38814 → 3 H2O, water + Nicotinamide + ADP-5-ethyl-4-methylthiazole-2-carboxylate + [Protein]-dehydroalanine in the chloroplast. NAD+:glycine ADP-D-ribosyltransferase (dehydroalanine-producing) (EC 2.4.2.60), encoded by At5g54770. KEGG R10685; MetaNetX MNXR139808.
- H2O, water + ADP-5-ethyl-4-methylthiazole-2-carboxylate + 1.21148 prot_Q38814 → Adenosine 5-monophosphate + 2 H+, proton + 2-(2-Carboxy-4-methylthiazol-5-yl)ethyl phosphate in the chloroplast. R10711, encoded by At5g54770. KEGG R10711; MetaNetX MNXR139812.
- Adenosine 5-monophosphate + 2 H+, proton + 2-(2-Carboxy-4-methylthiazol-5-yl)ethyl phosphate + 0.730471 prot_Q38814 → H2O, water + ADP-5-ethyl-4-methylthiazole-2-carboxylate in the chloroplast. (reversible), encoded by At5g54770. KEGG R10711; MetaNetX MNXR139812.
- H+, proton + [Protein]-dehydroalanine + Hydrosulfide + 0.447474 prot_standard → [Protein]-L-cysteine in the chloroplast. unknown reaction; added to make thiamine phostphate biosynthesis possible, no gene assigned.